E_rectale_ATCC33656 (cumbof/muODE): palmitate biosynthesis II (type II fatty acid synthase)
Organism: an organism or community that the file does not name
81 reactions and 6 genes.

1. Dodecanoyl-[acyl-carrier protein]:malonyl-CoA C-acyltransferase(decarboxylating, oxoacyl- and enoyl-reducing), EC 1.3.1.9
   H+ + NADH + (2E)-Dodecenoyl-[acp] → NAD + Dodecanoyl-ACP  (cytosol)
   Genes: NC_012781_1_2789
   KEGG R04724; MetaNetX MNXR109080

2. dodecanoyl-[acyl-carrier-protein]:malonyl-[acyl-carrier-protein] C-acyltransferase (decarboxylating), EC 2.3.1.179, 2.3.1.41
   H+ + Dodecanoyl-ACP + Malonyl-acyl-carrierprotein- → CO2 + 3-oxotetradecanoyl-acp + ACP  (cytosol)
   Genes: NC_012781_1_2783 or NC_012781_1_2786 or NC_012781_1_2787
   KEGG R04726; MetaNetX MNXR109082

3. (3R)-3-Hydroxytetradecanoyl-[acyl-carrier-protein]:NADP+ oxidoreductase, EC 1.1.1.100
   NADP + HMA ⇌ H+ + NADPH + 3-oxotetradecanoyl-acp  (cytosol)
   Genes: NC_012781_1_2787
   KEGG R04566; MetaNetX MNXR94944

4. Dodecanoyl-[acyl-carrier-protein] hydrolase, EC 3.1.2.21
   H2O + Dodecanoyl-ACP → H+ + ACP + ddca  (cytosol)
   Genes: NC_012781_1_2631 or NC_012781_1_528
   KEGG R04014; MetaNetX MNXR108591

5. (3R)-3-Hydroxybutanoyl-[acyl-carrier-protein] hydro-lyase, EC 4.2.1.59
   (R)-3-Hydroxybutanoyl-[acyl-carrier protein] → H2O + But-2-enoyl-[acyl-carrier protein]  (cytosol)
   KEGG R04428; MetaNetX MNXR94886

6. Butyryl-[acyl-carrier protein]:malonyl-CoA C-acyltransferase(decarboxylating, oxoacyl- and enoyl-reducing), EC 1.3.1.9
   H+ + NADH + But-2-enoyl-[acyl-carrier protein] → NAD + Butyryl-ACP  (cytosol)
   Genes: NC_012781_1_2789
   KEGG R04429; MetaNetX MNXR108883

7. butyryl-[acyl-carrier protein]:malonyl-[acyl-carrier-protein] C-acyltransferase (decarboxylating), EC 2.3.1.179, 2.3.1.41
   H+ + Butyryl-ACP + Malonyl-acyl-carrierprotein- → CO2 + 3-Oxohexanoyl-[acp] + ACP  (cytosol)
   Genes: NC_012781_1_2783 or NC_012781_1_2786 or NC_012781_1_2787
   KEGG R04952; MetaNetX MNXR109245

8. (3R)-3-Hydroxyhexanoyl-[acyl-carrier-protein]:NADP+ oxidoreductase, EC 1.1.1.100
   NADP + D-3-Hydroxyhexanoyl-[acp] ⇌ H+ + NADPH + 3-Oxohexanoyl-[acp]  (cytosol)
   Genes: NC_012781_1_2787
   KEGG R04953; MetaNetX MNXR94952

9. 3-hydroxyacyl-[acyl-carrier-protein] dehydratase (n-C4:0), EC 4.2.1.59
   (R)-3-Hydroxyacyl-[acyl-carrier protein] ⇌ H2O + But-2-enoyl-[acyl-carrier protein]  (cytosol)

10. (3R)-3-Hydroxybutanoyl-[acyl-carrier-protein] hydro-lyase, EC 2.3.1.85, 2.3.1.86
   D-3-Hydroxyhexanoyl-[acp] ⇌ H2O + (2E)-Hexenoyl-[acp]  (cytosol)
   Genes: NC_012781_1_2787
   KEGG R04954; MetaNetX MNXR94887

11. Hexanoyl-[acyl-carrier protein]:malonyl-CoA C-acyltransferase(decarboxylating, oxoacyl- and enoyl-reducing), EC 1.3.1.9
   H+ + NADH + (2E)-Hexenoyl-[acp] → NAD + Hexanoyl-ACP  (cytosol)
   Genes: NC_012781_1_2789
   KEGG R04955; MetaNetX MNXR109246

12. hexanoyl-[acyl-carrier protein]:malonyl-[acyl-carrier-protein] C-acyltransferase (decarboxylating), EC 2.3.1.179, 2.3.1.41
   H+ + Hexanoyl-ACP + Malonyl-acyl-carrierprotein- → CO2 + 3-oxooctanoyl-acp + ACP  (cytosol)
   Genes: NC_012781_1_2783 or NC_012781_1_2786 or NC_012781_1_2787
   KEGG R04957; MetaNetX MNXR109248

13. (3R)-3-Hydroxyoctanoyl-[acyl-carrier-protein]:NADP+ oxidoreductase, EC 1.1.1.100
   NADP + (R)-3-Hydroxyoctanoyl-[acyl-carrier protein] ⇌ H+ + NADPH + 3-oxooctanoyl-acp  (cytosol)
   Genes: NC_012781_1_2787
   KEGG R04536; MetaNetX MNXR94953

14. (3R)-3-Hydroxypalmitoyl-[acyl-carrier-protein] hydro-lyase, EC 2.3.1.85, 2.3.1.86
   R-3-hydroxypalmitoyl-acyl-carrierprotein- ⇌ H2O + (2E)-Hexadecenoyl-[acp]  (cytosol)
   Genes: NC_012781_1_2787
   KEGG R04544; MetaNetX MNXR94881

15. Hexadecanoyl-[acyl-carrier protein]:malonyl-CoA C-acyltransferase(decarboxylating, oxoacyl- and enoyl-reducing), EC 1.3.1.9
   H+ + NADH + (2E)-Hexadecenoyl-[acp] → NAD + hexadecanoyl-acp  (cytosol)
   Genes: NC_012781_1_2789
   KEGG R04969; MetaNetX MNXR109258

16. trans hexadecenoyl-[acp] reductase, EC 1.3.1.9
   H+ + NADH + (2E)-Hexadecenoyl-[acp] → NAD + Palmitoyl-ACP  (cytosol)
   Genes: NC_012781_1_2789

17. 3-oxoacyl-[acyl-carrier-protein] synthase (n-C18:0), EC 2.3.1.179, 2.3.1.41
   H+ + Malonyl-acyl-carrierprotein- + Palmitoyl-ACP → CO2 + ACP + 3-Oxooctadecanoyl-[acyl-carrier protein]  (cytosol)
   Genes: NC_012781_1_2786

18. 3-oxoacyl-[acyl-carrier-protein] reductase (n-C18:0), EC 1.1.1.100
   H+ + NADPH + 3-Oxooctadecanoyl-[acyl-carrier protein] ⇌ NADP + R-3-Hydroxyoctadecanoyl-acyl-carrierprotein-  (cytosol)
   Genes: NC_012781_1_2787

19. 3-hydroxyacyl-[acyl-carrier-protein] dehydratase (n-C18:0), EC 4.2.1.59
   R-3-Hydroxyoctadecanoyl-acyl-carrierprotein- → H2O + trans-octadec-2-enoyl-[acyl-carrier protein]  (cytosol)
   KEGG R07764; MetaNetX MNXR94883

20. (3R)-3-Hydroxybutanoyl-[acyl-carrier-protein] hydro-lyase, EC 2.3.1.85, 2.3.1.86
   (R)-3-Hydroxyoctanoyl-[acyl-carrier protein] → H2O + (2E)-Octenoyl-[acp]  (cytosol)
   Genes: NC_012781_1_2787
   KEGG R04537; MetaNetX MNXR94888

21. Octanoyl-[acyl-carrier protein]:malonyl-CoA C-acyltransferase(decarboxylating, oxoacyl- and enoyl-reducing), EC 1.3.1.9
   H+ + NADH + (2E)-Octenoyl-[acp] → NAD + Octanoyl-ACP  (cytosol)
   Genes: NC_012781_1_2789
   KEGG R04958; MetaNetX MNXR109249

22. Octanoyl-[acyl-carrier protein]:malonyl-[acyl-carrier-protein] C-acyltransferase (decarboxylating), EC 2.3.1.179, 2.3.1.41
   H+ + Octanoyl-ACP + Malonyl-acyl-carrierprotein- → CO2 + 3-oxodecanoyl-acp + ACP  (cytosol)
   Genes: NC_012781_1_2783 or NC_012781_1_2786 or NC_012781_1_2787
   KEGG R04960; MetaNetX MNXR109251

23. (3R)-3-Hydroxydecanoyl-[acyl-carrier-protein]:NADP+ oxidoreductase, EC 1.1.1.100
   H+ + NADPH + 3-oxodecanoyl-acp → NADP + (R)-3-Hydroxydecanoyl-[acyl-carrier protein]  (cytosol)
   Genes: NC_012781_1_2787
   KEGG R04534; MetaNetX MNXR94941

24. (3R)-3-Hydroxybutanoyl-[acyl-carrier-protein] hydro-lyase, EC 2.3.1.85, 2.3.1.86
   (R)-3-Hydroxydecanoyl-[acyl-carrier protein] ⇌ H2O + (2E)-Decenoyl-[acp]  (cytosol)
   Genes: NC_012781_1_2787
   KEGG R04535; MetaNetX MNXR94876

25. Decanoyl-[acyl-carrier protein]:malonyl-CoA C-acyltransferase(decarboxylating, oxoacyl- and enoyl-reducing), EC 1.3.1.9
   H+ + NADH + (2E)-Decenoyl-[acp] → NAD + Decanoyl-ACP  (cytosol)
   Genes: NC_012781_1_2789
   KEGG R04961; MetaNetX MNXR109252

26. Decanoyl-[acyl-carrier protein]:malonyl-[acyl-carrier-protein] C-acyltransferase (decarboxylating), EC 2.3.1.179, 2.3.1.41
   H+ + Decanoyl-ACP + Malonyl-acyl-carrierprotein- → CO2 + 3-oxododecanoyl-acp + ACP  (cytosol)
   Genes: NC_012781_1_2783 or NC_012781_1_2786 or NC_012781_1_2787
   KEGG R04963; MetaNetX MNXR109254

27. (3R)-3-Hydroxydodecanoyl-[acyl-carrier-protein]:NADP+ oxidoreductase, EC 1.1.1.100
   NADP + D-3-Hydroxydodecanoyl-[acp] ⇌ H+ + NADPH + 3-oxododecanoyl-acp  (cytosol)
   Genes: NC_012781_1_2787
   KEGG R04964; MetaNetX MNXR94942

28. fatty-acyl-ACP hydrolase, EC 3.1.2.14
   H2O + Decanoyl-ACP → H+ + ACP + Decanoate  (cytosol)
   KEGG R08158; MetaNetX MNXR111735

29. fatty-acyl-ACP hydrolase, EC 3.1.2.14
   H2O + Octanoyl-ACP → H+ + ACP + octanoate  (cytosol)
   KEGG R08157; MetaNetX MNXR111734

30. (3R)-3-Hydroxypalmitoyl-[acyl-carrier-protein] hydro-lyase, EC 2.3.1.85, 2.3.1.86
   HMA ⇌ H2O + (2E)-Tetradecenoyl-[acp]  (cytosol)
   Genes: NC_012781_1_2787
   KEGG R04568; MetaNetX MNXR94879

31. Tetradecanoyl-[acyl-carrier protein]:malonyl-CoA C-acyltransferase(decarboxylating, oxoacyl- and enoyl-reducing), EC 1.3.1.9
   H+ + NADH + (2E)-Tetradecenoyl-[acp] → NAD + Myristoyl-ACP  (cytosol)
   Genes: NC_012781_1_2789
   KEGG R04966; MetaNetX MNXR109255

32. Tetradecanoyl-[acyl-carrier protein]:malonyl-[acyl-carrier-protein] C-acyltransferase (decarboxylating), EC 2.3.1.179, 2.3.1.41
   H+ + Myristoyl-ACP + Malonyl-acyl-carrierprotein- → CO2 + 3-oxohexadecanoyl-acp + ACP  (cytosol)
   Genes: NC_012781_1_2783 or NC_012781_1_2786 or NC_012781_1_2787
   KEGG R04968; MetaNetX MNXR109257

33. (3R)-3-Hydroxypalmitoyl-[acyl-carrier-protein]:NADP+ oxidoreductase, EC 1.1.1.100
   NADP + R-3-hydroxypalmitoyl-acyl-carrierprotein- ⇌ H+ + NADPH + 3-oxohexadecanoyl-acp  (cytosol)
   Genes: NC_012781_1_2787
   KEGG R04543; MetaNetX MNXR94946

34. fatty-acyl-ACP hydrolase, EC 3.1.2.14
   H2O + Myristoyl-ACP → H+ + ACP + Myristic acid  (cytosol)
   KEGG R08159; MetaNetX MNXR111736

35. (3R)-3-Hydroxybutanoyl-[acyl-carrier protein]:NADP+ oxidoreductase, EC 1.1.1.100
   NADP + (R)-3-Hydroxybutanoyl-[acyl-carrier protein] ⇌ H+ + NADPH + Acetoacetyl-ACP  (cytosol)
   Genes: NC_012781_1_2787
   KEGG R04533; MetaNetX MNXR94951

36. Acyl-[acyl-carrier-protein]:malonyl-[acyl-carrier-protein] C-acyltransferase (decarboxylating), EC 2.3.1.179, 2.3.1.41
   H+ + Malonyl-acyl-carrierprotein- + Acetyl-ACP → CO2 + Acetoacetyl-ACP + ACP  (cytosol)
   Genes: NC_012781_1_2783 or NC_012781_1_2786 or NC_012781_1_2787
   KEGG R04355; MetaNetX MNXR100912

37. 4-methyl-3-oxo-hexanoyl-ACP:NADP+ oxidoreductase, EC 1.1.1.100
   H+ + NADPH + 4-methyl-3-oxo-hexanoyl-ACP ⇌ NADP + 4-methyl-3-hydroxy-hexanoyl-ACP  (cytosol)
   Genes: NC_012781_1_2787

38. 6-methyl-3-oxo-octanoyl-ACP:NADP+ oxidoreductase, EC 1.1.1.100
   H+ + NADPH + 6-methyl-3-oxo-octanoyl-ACP ⇌ NADP + 6-methyl-3-hydroxy-octanoyl-ACP  (cytosol)
   Genes: NC_012781_1_2787

39. 8-methyl-3-oxo-decanoyl-ACP:NADP+ oxidoreductase, EC 1.1.1.100
   H+ + NADPH + 8-methyl-3-oxo-decanoyl-ACP ⇌ NADP + 8-methyl-3-hydroxy-decanoyl-ACP  (cytosol)
   Genes: NC_012781_1_2787

40. 10-methyl-3-oxo-dodecanoyl-ACP:NADP+ oxidoreductase, EC 1.1.1.100
   H+ + NADPH + 10-methyl-3-oxo-dodecanoyl-ACP ⇌ NADP + 10-methyl-3-hydroxy-dodecanoyl-ACP  (cytosol)
   Genes: NC_012781_1_2787

41. 12-methyl-3-oxo-tetra-decanoyl-ACP:NADP+ oxidoreductase, EC 1.1.1.100
   H+ + NADPH + 12-methyl-3-oxo-tetra-decanoyl-ACP ⇌ NADP + 12-methyl-3-hydroxy-tetra-decanoyl-ACP  (cytosol)
   Genes: NC_012781_1_2787

42. 14-methyl-3-oxo-hexa-decanoyl-ACP:NADP+ oxidoreductase, EC 1.1.1.100
   H+ + NADPH + 14-methyl-3-oxo-hexa-decanoyl-ACP ⇌ NADP + 14-methyl-3-hydroxy-hexa-decanoyl-ACP  (cytosol)
   Genes: NC_012781_1_2787

43. 5-methyl-3-oxo-hexanoyl-ACP:NADP+ oxidoreductase, EC 1.1.1.100
   H+ + NADPH + 5-methyl-3-oxo-hexanoyl-ACP ⇌ NADP + 5-methyl-3-hydroxy-hexanoyl-ACP  (cytosol)
   Genes: NC_012781_1_2787

44. 7-methyl-3-oxo-octanoyl-ACP:NADP+ oxidoreductase, EC 1.1.1.100
   H+ + NADPH + 7-methyl-3-oxo-octanoyl-ACP ⇌ NADP + 7-methyl-3-hydroxy-octanoyl-ACP  (cytosol)
   Genes: NC_012781_1_2787

45. 9-methyl-3-oxo-decanoyl-ACP:NADP+ oxidoreductase, EC 1.1.1.100
   H+ + NADPH + 9-methyl-3-oxo-decanoyl-ACP ⇌ NADP + 9-methyl-3-hydroxy-decanoyl-ACP  (cytosol)
   Genes: NC_012781_1_2787

46. 11-methyl-3-oxo-dodecanoyl-ACP:NADP+ oxidoreductase, EC 1.1.1.100
   H+ + NADPH + 11-methyl-3-oxo-dodecanoyl-ACP ⇌ NADP + 11-methyl-3-hydroxy-dodecanoyl-ACP  (cytosol)
   Genes: NC_012781_1_2787

47. 13-methyl-3-oxo-tetra-decanoyl-ACP:NADP+ oxidoreductase, EC 1.1.1.100
   H+ + NADPH + 13-methyl-3-oxo-tetra-decanoyl-ACP ⇌ NADP + 13-methyl-3-hydroxy-tetra-decanoyl-ACP  (cytosol)
   Genes: NC_012781_1_2787

48. 15-methyl-3-oxo-hexa-decanoyl-ACP:NADP+ oxidoreductase, EC 1.1.1.100
   H+ + NADPH + 15-methyl-3-oxo-hexa-decanoyl-ACP ⇌ NADP + 15-methyl-3-hydroxy-hexa-decanoyl-ACP  (cytosol)
   Genes: NC_012781_1_2787

49. 4-methyl-3-oxo-pentanoyl-ACP:NADP+ oxidoreductase, EC 1.1.1.100
   H+ + NADPH + 4-methyl-3-oxo-pentanoyl-ACP ⇌ NADP + 4-methyl-3-hydroxy-pentanoyl-ACP  (cytosol)
   Genes: NC_012781_1_2787

50. 6-methyl-3-oxo-heptanoyl-ACP:NADP+ oxidoreductase, EC 1.1.1.100
   H+ + NADPH + 6-methyl-3-oxo-heptanoyl-ACP ⇌ NADP + 6-methyl-3-hydroxy-heptanoyl-ACP  (cytosol)
   Genes: NC_012781_1_2787

51. 8-methyl-3-oxo-nonanoyl-ACP:NADP+ oxidoreductase, EC 1.1.1.100
   H+ + NADPH + 8-methyl-3-oxo-nonanoyl-ACP ⇌ NADP + 8-methyl-3-hydroxy-nonanoyl-ACP  (cytosol)
   Genes: NC_012781_1_2787

52. 10-methyl-3-oxo-undecanoyl-ACP:NADP+ oxidoreductase, EC 1.1.1.100
   H+ + NADPH + 10-methyl-3-oxo-undecanoyl-ACP ⇌ NADP + 10-methyl-3-hydroxy-undecanoyl-ACP  (cytosol)
   Genes: NC_012781_1_2787

53. 12-methyl-3-oxo-tridecanoyl-ACP:NADP+ oxidoreductase, EC 1.1.1.100
   H+ + NADPH + 12-methyl-3-oxo-tridecanoyl-ACP ⇌ NADP + 12-methyl-3-hydroxy-tridecanoyl-ACP  (cytosol)
   Genes: NC_012781_1_2787

54. 14-methyl-3-oxo-pentadecanoyl-ACP:NADP+ oxidoreductase, EC 1.1.1.100
   H+ + NADPH + 14-methyl-3-oxo-pentadecanoyl-ACP ⇌ NADP + 14-methyl-3-hydroxy-pentadecanoyl-ACP  (cytosol)
   Genes: NC_012781_1_2787

55. 3-Hydroxyoctodecanoyl-ACP:NADP+ oxidoreductase, EC 1.1.1.100
   H+ + NADPH + 3-Oxooctodecanoyl-ACP ⇌ NADP + 3-Hydroxyoctodecanoyl-ACP  (cytosol)
   Genes: NC_012781_1_2787

56. acyl-[acyl-carrier-protein]:NAD+ oxidoreductase, EC 1.3.1.9
   H+ + NADH + trans-2,3-Dehydroacyl-[acyl-carrier protein] → NAD + Acyl-[acyl-carrier protein]  (cytosol)
   Genes: NC_012781_1_2789
   KEGG R01403; MetaNetX MNXR106970

57. (3R)-3-Hydroxypalmitoyl-[acyl-carrier protein] hydro-lyase, EC 4.2.1.59
   R-3-hydroxypalmitoyl-acyl-carrierprotein- ⇌ H2O + 2-Hexadecenoyl-[acyl-carrier protein]  (cytosol)

58. rxn07579, EC 1.3.1.9
   H+ + NADH + (2E)-Octadecenoyl-[acp] → NAD + Stearoyl-[acyl-carrier protein]  (cytosol)
   Genes: NC_012781_1_2789
   KEGG R07765; MetaNetX MNXR111353

59. RXN-9548, EC 3.1.2.14
   H2O + Stearoyl-[acyl-carrier protein] → H+ + ACP + ocdca  (cytosol)

60. 3-oxoacyl-[acyl-carrier-protein] synthase (n-C12:1), EC 2.3.1.179, 2.3.1.41
   H+ + Malonyl-acyl-carrierprotein- + cis-dec-3-enoyl-[acyl-carrier protein] → CO2 + ACP + 3-oxo-cis-dodec-5-enoyl-[acyl-carrier protein]  (cytosol)
   Genes: NC_012781_1_2786

61. 3-oxoacyl-[acyl-carrier-protein] reductase (n-C12:1), EC 1.1.1.100
   H+ + NADPH + 3-oxo-cis-dodec-5-enoyl-[acyl-carrier protein] ⇌ NADP + (R)-3-hydroxy-cis-dodec-5-enoyl-[acyl-carrier protein]  (cytosol)
   Genes: NC_012781_1_2787

62. 3-hydroxyacyl-[acyl-carrier-protein] dehydratase (n-C12:1), EC 4.2.1.59
   (R)-3-hydroxy-cis-dodec-5-enoyl-[acyl-carrier protein] → H2O + trans-3-cis-5-dodecenoyl-[acyl-carrier protein]  (cytosol)

63. enoyl-[acyl-carrier-protein] reductase (NADH) (n-C12:1), EC 1.3.1.9
   H+ + NADH + trans-3-cis-5-dodecenoyl-[acyl-carrier protein] ⇌ NAD + cis-dodec-5-enoyl-[acyl-carrier protein]  (cytosol)
   Genes: NC_012781_1_2789

64. 3-oxoacyl-[acyl-carrier-protein] synthase (n-C14:1), EC 2.3.1.179, 2.3.1.41
   H+ + Malonyl-acyl-carrierprotein- + cis-dodec-5-enoyl-[acyl-carrier protein] → CO2 + ACP + 3-oxo-cis-myristol-7-eoyl-[acyl-carrier protein]  (cytosol)
   Genes: NC_012781_1_2786

65. 3-oxoacyl-[acyl-carrier-protein] reductase (n-C14:1), EC 1.1.1.100
   H+ + NADPH + 3-oxo-cis-myristol-7-eoyl-[acyl-carrier protein] ⇌ NADP + (R)-3-hydroxy-cis-myristol-7-eoyl-[acyl-carrier protein]  (cytosol)
   Genes: NC_012781_1_2787

66. 3-hydroxyacyl-[acyl-carrier-protein] dehydratase (n-C14:1), EC 4.2.1.59
   (R)-3-hydroxy-cis-myristol-7-eoyl-[acyl-carrier protein] → H2O + trans-3-cis-7-myristoleoyl-[acyl-carrier protein]  (cytosol)

67. enoyl-[acyl-carrier-protein] reductase (NADH) (n-C14:1), EC 1.3.1.9
   H+ + NADH + trans-3-cis-7-myristoleoyl-[acyl-carrier protein] ⇌ NAD + Tetradecenoyl-ACP  (cytosol)
   Genes: NC_012781_1_2789

68. 3-oxoacyl-[acyl-carrier-protein] synthase (n-C16:1), EC 2.3.1.179, 2.3.1.41
   H+ + Malonyl-acyl-carrierprotein- + Tetradecenoyl-ACP → CO2 + ACP + 3-oxo-cis-palm-9-eoyl-[acyl-carrier protein]  (cytosol)
   Genes: NC_012781_1_2786

69. 3-oxoacyl-[acyl-carrier-protein] reductase (n-C16:1), EC 1.1.1.100
   H+ + NADPH + 3-oxo-cis-palm-9-eoyl-[acyl-carrier protein] ⇌ NADP + (R)-3-hydroxy-cis-palm-9-eoyl-[acyl-carrier protein]  (cytosol)
   Genes: NC_012781_1_2787

70. 3-hydroxyacyl-[acyl-carrier-protein] dehydratase (n-C16:1), EC 4.2.1.59
   (R)-3-hydroxy-cis-palm-9-eoyl-[acyl-carrier protein] → H2O + trans-3-cis-9-palmitoleoyl-[acyl-carrier protein]  (cytosol)

71. enoyl-[acyl-carrier-protein] reductase (NADH) (n-C16:1), EC 1.3.1.9
   H+ + NADH + trans-3-cis-9-palmitoleoyl-[acyl-carrier protein] ⇌ NAD + Hexadecenoyl-ACP  (cytosol)
   Genes: NC_012781_1_2789

72. 3-oxoacyl-[acyl-carrier-protein] synthase (n-C18:1), EC 2.3.1.179, 2.3.1.41
   H+ + Malonyl-acyl-carrierprotein- + Hexadecenoyl-ACP → CO2 + ACP + 3-oxo-cis-vacc-11-enoyl-[acyl-carrier protein]  (cytosol)
   Genes: NC_012781_1_2786

73. 3-oxoacyl-[acyl-carrier-protein] reductase (n-C18:1), EC 1.1.1.100
   H+ + NADPH + 3-oxo-cis-vacc-11-enoyl-[acyl-carrier protein] ⇌ NADP + (R)-3-hydroxy-cis-vacc-11-enoyl-[acyl-carrier protein]  (cytosol)
   Genes: NC_012781_1_2787

74. 3-hydroxyacyl-[acyl-carrier-protein] dehydratase (n-C18:1), EC 4.2.1.59
   (R)-3-hydroxy-cis-vacc-11-enoyl-[acyl-carrier protein] → H2O + trans-3-cis-11-vacceoyl-[acyl-carrier protein]  (cytosol)

75. enoyl-[acyl-carrier-protein] reductase (NADH) (n-C18:1), EC 1.3.1.9
   H+ + NADH + trans-3-cis-11-vacceoyl-[acyl-carrier protein] ⇌ NAD + Octadecenoyl-ACP  (cytosol)
   Genes: NC_012781_1_2789

76. fatty-acyl-ACP hydrolase, EC 3.1.2.14
   H2O + Octadecanoyl-ACP → H+ + ACP + ocdca  (cytosol)

77. b-ketoacyl synthetase (Iso-C14:0), EC 2.3.1.179, 2.3.1.41
   12 H+ + 8 NADPH + 4 Malonyl-acyl-carrierprotein- + Iso-C6:0 ACP → 4 H2O + 4 CO2 + 8 NADP + 4 ACP + Iso-C14:0 ACP  (cytosol)
   Genes: NC_012781_1_2786

78. b-ketoacyl synthetase (Iso-C15:0), EC 2.3.1.179, 2.3.1.41
   12 H+ + 8 NADPH + 4 Malonyl-acyl-carrierprotein- + Iso-C7:0 ACP → 4 H2O + 4 CO2 + 8 NADP + 4 ACP + iso-C15:0 ACP  (cytosol)
   Genes: NC_012781_1_2786

79. b-ketoacyl synthetase (C15:0), EC 2.3.1.179, 2.3.1.41
   15 H+ + 10 NADPH + 5 Malonyl-acyl-carrierprotein- + Fatty Acid (n-C5:0 ACP) → 5 H2O + 5 CO2 + 10 NADP + 5 ACP + pentadecanoyl-ACP (n-C15:0ACP)  (cytosol)
   Genes: NC_012781_1_2786

80. b-ketoacyl synthetase (Iso-C16:0), EC 2.3.1.179, 2.3.1.41
   15 H+ + 10 NADPH + 5 Malonyl-acyl-carrierprotein- + Iso-C6:0 ACP → 5 H2O + 5 CO2 + 10 NADP + 5 ACP + Iso-C16:0 ACP  (cytosol)
   Genes: NC_012781_1_2786

81. b-ketoacyl synthetase (C17:0), EC 2.3.1.179, 2.3.1.41
   18 H+ + 12 NADPH + 6 Malonyl-acyl-carrierprotein- + Fatty Acid (n-C5:0 ACP) → 6 H2O + 6 CO2 + 12 NADP + 6 ACP + heptadecanoyl-ACP (n-C17:0ACP)  (cytosol)
   Genes: NC_012781_1_2786

Genes: NC_012781_1_2789, NC_012781_1_2787, NC_012781_1_2783, NC_012781_1_2786, NC_012781_1_2631, NC_012781_1_528